One subsystem of Generated by homology with MetaCyc database (JunGeng/Microbiota-D3), a genome-scale metabolic model of Clostridiales bacterium: 3 reactions and 4 genes.

reaction | equation | compartment | EC | gene rule | PMID
mutarotase;galactose-1-epimerase;Aldose 1-epimerase;aldose-1-epimerase | beta-D-galactopyranose <=> alpha-D-galactopyranose | system | 5.1.3.3 | WP_008716162.1 | -
UDP-glucose 4-epimerase;UDP-galactose 4-epimerase;UDP-D-glucose/UDP-D-galactose 4-epimerase;UDP-glucose-4-epimerase | UDP-alpha-D-glucose <=> UDP-alpha-D-galactose | system | 5.1.3.2 | WP_008716363.1 | -
phosphoglucomutase;alpha-phosphoglucomutase | alpha-D-glucopyranose 1-phosphate <=> D-glucose-6-phosphate | system | 5.4.2.2 | WP_008726195.1 or WP_040382760.1 | -

Subsystem: D-galactose degradation V (Leloir pathway)